One subsystem of ecModel_batch (SysBioChalmers/EnzymeConstrained_humanModels), a genome-scale metabolic model of Homo sapiens: 82 reactions and 31 genes.

- acetaldehyde + H2O + NAD+ -> pmet_HMR_1568 in the cytosol. (arm), encoded by ALDH3B1 or ALDH3A1 or ALDH1A3.
- 6.132e-06 prot_P43353 [extracellular] + pmet_HMR_1568 [cytosol] -> acetate [cytosol] + 2 H+ [cytosol] + NADH [cytosol]. (No1), encoded by ALDH3B1.
- 6.132e-06 prot_P30838 [extracellular] + pmet_HMR_1568 [cytosol] -> acetate [cytosol] + 2 H+ [cytosol] + NADH [cytosol]. (No2), encoded by ALDH3A1.
- 6.132e-06 prot_P47895 [extracellular] + pmet_HMR_1568 [cytosol] -> acetate [cytosol] + 2 H+ [cytosol] + NADH [cytosol]. (No3), encoded by ALDH1A3.
- malate + NAD+ -> pmet_HMR_4087 in the mitochondria. (arm), encoded by ME2 or ME3.
- pmet_HMR_4087 [mitochondria] + 5.0505e-06 prot_P23368 [extracellular] -> CO2 [mitochondria] + NADH [mitochondria] + pyruvate [mitochondria]. (No1), encoded by ME2.
- ATP [mitochondria] + HCO3- [mitochondria] + pyruvate [mitochondria] + 0.00099206 prot_P11498 [extracellular] -> ADP [mitochondria] + H+ [mitochondria] + OAA [mitochondria] + Pi [mitochondria]. (No1), encoded by PC.
- GTP [mitochondria] + OAA [mitochondria] + 5.144e-06 prot_Q16822 [extracellular] -> CO2 [mitochondria] + GDP [mitochondria] + PEP [mitochondria]. (No1), encoded by PCK2.
- H+ + NADH + pyruvate -> pmet_HMR_4280 in the mitochondria. (arm), encoded by LDHB or LDHA or UEVLD.
- 1.0046e-06 prot_P07195 [extracellular] + pmet_HMR_4280 [mitochondria] -> L-lactate [mitochondria] + NAD+ [mitochondria]. (No1), encoded by LDHB.
- L-lactate + NAD+ -> pmet_HMR_4280_REV in the mitochondria. (reversible) (arm), encoded by LDHB or LDHA or UEVLD.
- 4.6296e-06 prot_P07195 [extracellular] + pmet_HMR_4280_REV [mitochondria] -> H+ [mitochondria] + NADH [mitochondria] + pyruvate [mitochondria]. (reversible) (No1), encoded by LDHB.
- 4.6296e-06 prot_P00338 [extracellular] + pmet_HMR_4280_REV [mitochondria] -> H+ [mitochondria] + NADH [mitochondria] + pyruvate [mitochondria]. (reversible) (No2), encoded by LDHA.
- 4.6296e-06 prot_Q8IX04 [extracellular] + pmet_HMR_4280_REV [mitochondria] -> H+ [mitochondria] + NADH [mitochondria] + pyruvate [mitochondria]. (reversible) (No3), encoded by UEVLD.
- 1.0046e-06 prot_P00338 [extracellular] + pmet_HMR_4280 [mitochondria] -> L-lactate [mitochondria] + NAD+ [mitochondria]. (No2), encoded by LDHA.
- 1.0046e-06 prot_Q8IX04 [extracellular] + pmet_HMR_4280 [mitochondria] -> L-lactate [mitochondria] + NAD+ [mitochondria]. (No3), encoded by UEVLD.
- pmet_HMR_4087 [mitochondria] + 5.4466e-06 prot_Q16798 [extracellular] -> CO2 [mitochondria] + NADH [mitochondria] + pyruvate [mitochondria]. (No2), encoded by ME3.
- malate + NADP+ -> pmet_HMR_4089 in the cytosol. (arm), encoded by RWDD2A or ME1.
- pmet_HMR_4089 [cytosol] + 2.0455e-06 prot_Q9UIY3 [extracellular] -> CO2 [cytosol] + NADPH [cytosol] + pyruvate [cytosol]. (No1), encoded by RWDD2A.
- pmet_HMR_4089 [cytosol] + 2.0455e-06 prot_P48163 [extracellular] -> CO2 [cytosol] + NADPH [cytosol] + pyruvate [cytosol]. (No2), encoded by ME1.
- malate + NADP+ -> pmet_HMR_4091 in the mitochondria. (arm), encoded by ME2 or ME3.
- 5.0505e-06 prot_P23368 [extracellular] + pmet_HMR_4091 [mitochondria] -> CO2 [mitochondria] + NADPH [mitochondria] + pyruvate [mitochondria]. (No1), encoded by ME2.
- 2.0455e-06 prot_Q16798 [extracellular] + pmet_HMR_4091 [mitochondria] -> CO2 [mitochondria] + NADPH [mitochondria] + pyruvate [mitochondria]. (No2), encoded by ME3.
- CDP [cytosol] + H+ [cytosol] + PEP [cytosol] + 2.3501e-07 prot_P14618 [extracellular] -> CTP [cytosol] + pyruvate [cytosol]. (No1), encoded by PKM.
- H2O + lactaldehyde + NAD+ -> pmet_HMR_8506 in the mitochondria. (arm), encoded by ALDH3A2 or ALDH2 or ALDH1B1 or ALDH9A1 or ALDH7A1.
- 7.9365e-05 prot_P51648 [extracellular] + pmet_HMR_8506 [mitochondria] -> 2 H+ [mitochondria] + L-lactate [mitochondria] + NADH [mitochondria]. (No1), encoded by ALDH3A2.
- 7.9365e-05 prot_P05091 [extracellular] + pmet_HMR_8506 [mitochondria] -> 2 H+ [mitochondria] + L-lactate [mitochondria] + NADH [mitochondria]. (No2), encoded by ALDH2.
- 7.9365e-05 prot_P30837 [extracellular] + pmet_HMR_8506 [mitochondria] -> 2 H+ [mitochondria] + L-lactate [mitochondria] + NADH [mitochondria]. (No3), encoded by ALDH1B1.
- 7.9365e-05 prot_P49189 [extracellular] + pmet_HMR_8506 [mitochondria] -> 2 H+ [mitochondria] + L-lactate [mitochondria] + NADH [mitochondria]. (No4), encoded by ALDH9A1.
- 7.9365e-05 prot_P49419 [extracellular] + pmet_HMR_8506 [mitochondria] -> 2 H+ [mitochondria] + L-lactate [mitochondria] + NADH [mitochondria]. (No5), encoded by ALDH7A1.
- (R)-S-lactoylglutathione + H2O -> pmet_HMR_8511 in the mitochondria. (arm), encoded by HAGH or HAGHL.
- 1.5964e-07 prot_Q16775 [extracellular] + pmet_HMR_8511 [mitochondria] -> D-lactate [mitochondria] + GSH [mitochondria] + H+ [mitochondria]. (No1), encoded by HAGH.
- 1.5964e-07 prot_Q6PII5 [extracellular] + pmet_HMR_8511 [mitochondria] -> D-lactate [mitochondria] + GSH [mitochondria] + H+ [mitochondria]. (No2), encoded by HAGHL.
- DHAP [cytosol] + 4.085e-05 prot_Q13825 [extracellular] -> methylglyoxal [cytosol] + Pi [cytosol]. (No1), encoded by AUH.
- GSH + methylglyoxal -> pmet_HMR_3853 in the cytosol. (arm), encoded by GLO1 or GLOD4.
- pmet_HMR_3853 [cytosol] + 2.4582e-07 prot_Q04760 [extracellular] -> (R)-S-lactoylglutathione [cytosol]. (No1), encoded by GLO1.
- (R)-S-lactoylglutathione + H2O -> pmet_HMR_3857 in the cytosol. (arm), encoded by HAGH or HAGHL.
- pmet_HMR_3857 [cytosol] + 1.5964e-07 prot_Q16775 [extracellular] -> D-lactate [cytosol] + GSH [cytosol] + H+ [cytosol]. (No1), encoded by HAGH.
- D-lactate [cytosol] + 2 ferricytochrome C [mitochondria] -> 2 ferrocytochrome C [mitochondria] + 2 H+ [cytosol] + pyruvate [cytosol]. (R)-Lactate:Ferricytochrome-C 2-Oxidoreductase (EC 1.1.2.4), encoded by CYB5D1.
- D-lactaldehyde [cytosol] + GSH [cytosol] + NAD+ [cytosol] + 1.5288e-07 prot_P11766 [extracellular] -> (R)-S-lactoylglutathione [cytosol] + H+ [cytosol] + NADH [cytosol]. (reversible) (No1), encoded by ADH5.
- (R)-S-lactoylglutathione [cytosol] + H+ [cytosol] + NADH [cytosol] + 5.4466e-07 prot_P11766 [extracellular] -> D-lactaldehyde [cytosol] + GSH [cytosol] + NAD+ [cytosol]. (No1), encoded by ADH5.
- D-lactaldehyde + H2O + NAD+ -> pmet_HMR_8504 in the cytosol. (arm), encoded by ALDH3A2 or ALDH2 or ALDH1B1 or ALDH9A1 or ALDH7A1.
- 7.9365e-05 prot_P51648 [extracellular] + pmet_HMR_8504 [cytosol] -> D-lactate [cytosol] + 2 H+ [cytosol] + NADH [cytosol]. (No1), encoded by ALDH3A2.
- 7.9365e-05 prot_P05091 [extracellular] + pmet_HMR_8504 [cytosol] -> D-lactate [cytosol] + 2 H+ [cytosol] + NADH [cytosol]. (No2), encoded by ALDH2.
- 7.9365e-05 prot_P30837 [extracellular] + pmet_HMR_8504 [cytosol] -> D-lactate [cytosol] + 2 H+ [cytosol] + NADH [cytosol]. (No3), encoded by ALDH1B1.
- 7.9365e-05 prot_P49189 [extracellular] + pmet_HMR_8504 [cytosol] -> D-lactate [cytosol] + 2 H+ [cytosol] + NADH [cytosol]. (No4), encoded by ALDH9A1.
- 7.9365e-05 prot_P49419 [extracellular] + pmet_HMR_8504 [cytosol] -> D-lactate [cytosol] + 2 H+ [cytosol] + NADH [cytosol]. (No5), encoded by ALDH7A1.
- D-lactaldehyde + H+ + NADPH -> pmet_HMR_8509 in the cytosol. (arm), encoded by AKR7A2 or AKR1B1 or AKR1A1.
- 1.5518e-06 prot_O43488 [extracellular] + pmet_HMR_8509 [cytosol] -> NADP+ [cytosol] + propane-1,2-diol [cytosol]. (No1), encoded by AKR7A2.
- NAD+ + propane-1,2-diol -> pmet_HMR_8507 in the cytosol. (arm), encoded by PTGR3 or ADH5.
- 0.00057249 prot_Q8N4Q0 [extracellular] + pmet_HMR_8507 [cytosol] -> D-lactaldehyde [cytosol] + H+ [cytosol] + NADH [cytosol]. (No1), encoded by PTGR3.
- 1.5288e-07 prot_P11766 [extracellular] + pmet_HMR_8507 [cytosol] -> D-lactaldehyde [cytosol] + H+ [cytosol] + NADH [cytosol]. (No2), encoded by ADH5.
- NAD+ + propane-1,2-diol -> pmet_HMR_8508 in the cytosol. (arm), encoded by PTGR3 or ADH5.
- 0.00057249 prot_Q8N4Q0 [extracellular] + pmet_HMR_8508 [cytosol] -> H+ [cytosol] + lactaldehyde [cytosol] + NADH [cytosol]. (No1), encoded by PTGR3.
- H+ + lactaldehyde + NADPH -> pmet_HMR_3855 in the cytosol. (arm), encoded by AKR1B1 or AKR1B10.
- 1.9425e-06 prot_P15121 [extracellular] + pmet_HMR_3855 [cytosol] -> NADP+ [cytosol] + propane-1,2-diol [cytosol]. (No1), encoded by AKR1B1.
- 1.5518e-06 prot_O60218 [extracellular] + pmet_HMR_3855 [cytosol] -> NADP+ [cytosol] + propane-1,2-diol [cytosol]. (No2), encoded by AKR1B10.
- H2O + lactaldehyde + NAD+ -> pmet_HMR_8503 in the cytosol. (arm), encoded by ALDH3B1 or ALDH3A2 or ALDH3A1 or ALDH9A1 or ALDH7A1 or ALDH1A3.
- 6.132e-06 prot_P43353 [extracellular] + pmet_HMR_8503 [cytosol] -> 2 H+ [cytosol] + L-lactate [cytosol] + NADH [cytosol]. (No1), encoded by ALDH3B1.
- 2 ferricytochrome C [mitochondria] + L-lactate [cytosol] -> 2 ferrocytochrome C [mitochondria] + 2 H+ [cytosol] + pyruvate [cytosol]. HMR_8514 (EC 1.1.2.4), encoded by CYB5D1.
- 7.9365e-05 prot_P51648 [extracellular] + pmet_HMR_8503 [cytosol] -> 2 H+ [cytosol] + L-lactate [cytosol] + NADH [cytosol]. (No2), encoded by ALDH3A2.
- 6.132e-06 prot_P30838 [extracellular] + pmet_HMR_8503 [cytosol] -> 2 H+ [cytosol] + L-lactate [cytosol] + NADH [cytosol]. (No3), encoded by ALDH3A1.
- 7.9365e-05 prot_P49189 [extracellular] + pmet_HMR_8503 [cytosol] -> 2 H+ [cytosol] + L-lactate [cytosol] + NADH [cytosol]. (No4), encoded by ALDH9A1.
- 7.9365e-05 prot_P49419 [extracellular] + pmet_HMR_8503 [cytosol] -> 2 H+ [cytosol] + L-lactate [cytosol] + NADH [cytosol]. (No5), encoded by ALDH7A1.
- 6.132e-06 prot_P47895 [extracellular] + pmet_HMR_8503 [cytosol] -> 2 H+ [cytosol] + L-lactate [cytosol] + NADH [cytosol]. (No6), encoded by ALDH1A3.
- 1.5288e-07 prot_P11766 [extracellular] + pmet_HMR_8508 [cytosol] -> H+ [cytosol] + lactaldehyde [cytosol] + NADH [cytosol]. (No2), encoded by ADH5.
- 1.9425e-06 prot_P15121 [extracellular] + pmet_HMR_8509 [cytosol] -> NADP+ [cytosol] + propane-1,2-diol [cytosol]. (No2), encoded by AKR1B1.
- 2.0276e-05 prot_P14550 [extracellular] + pmet_HMR_8509 [cytosol] -> NADP+ [cytosol] + propane-1,2-diol [cytosol]. (No3), encoded by AKR1A1.
- pmet_HMR_3857 [cytosol] + 1.5964e-07 prot_Q6PII5 [extracellular] -> D-lactate [cytosol] + GSH [cytosol] + H+ [cytosol]. (No2), encoded by HAGHL.
- pmet_HMR_3853 [cytosol] + 2.4582e-07 prot_Q9HC38 [extracellular] -> (R)-S-lactoylglutathione [cytosol]. (No2), encoded by GLOD4.
- H+ + methylglyoxal + NADH -> pmet_HMR_3854 in the cytosol. (arm), encoded by AKR1B1 or AKR1B10.
- 0.00064599 prot_P15121 [extracellular] + pmet_HMR_3854 [cytosol] -> lactaldehyde [cytosol] + NAD+ [cytosol]. (No1), encoded by AKR1B1.
- 5.4466e-07 prot_O60218 [extracellular] + pmet_HMR_3854 [cytosol] -> lactaldehyde [cytosol] + NAD+ [cytosol]. (No2), encoded by AKR1B10.
- H+ + methylglyoxal + NADPH -> pmet_HMR_8497 in the cytosol. (arm), encoded by AKR7A2 or AKR1B1 or AKR1A1.
- 1.5518e-06 prot_O43488 [extracellular] + pmet_HMR_8497 [cytosol] -> hydroxyacetone [cytosol] + NADP+ [cytosol]. (No1), encoded by AKR7A2.
- H+ + hydroxyacetone + NADPH -> pmet_HMR_8500 in the cytosol. (arm), encoded by AKR7A2 or AKR1B1 or AKR1A1.
- 1.5518e-06 prot_O43488 [extracellular] + pmet_HMR_8500 [cytosol] -> NADP+ [cytosol] + propane-1,2-diol [cytosol]. (No1), encoded by AKR7A2.
- 1.9425e-06 prot_P15121 [extracellular] + pmet_HMR_8500 [cytosol] -> NADP+ [cytosol] + propane-1,2-diol [cytosol]. (No2), encoded by AKR1B1.
- 4.2735e-05 prot_P14550 [extracellular] + pmet_HMR_8500 [cytosol] -> NADP+ [cytosol] + propane-1,2-diol [cytosol]. (No3), encoded by AKR1A1.
- 0.00064599 prot_P15121 [extracellular] + pmet_HMR_8497 [cytosol] -> hydroxyacetone [cytosol] + NADP+ [cytosol]. (No2), encoded by AKR1B1.
- 4.2735e-05 prot_P14550 [extracellular] + pmet_HMR_8497 [cytosol] -> hydroxyacetone [cytosol] + NADP+ [cytosol]. (No3), encoded by AKR1A1.
- H+ [cytosol] + methylglyoxal [cytosol] + NADPH [cytosol] + 3.3029e-06 prot_Q9UBQ7 [extracellular] -> D-lactaldehyde [cytosol] + NADP+ [cytosol]. (No1), encoded by GRHPR.

Genes: CYB5D1, ALDH3B1, ALDH3A1, ALDH1A3, GLO1, GLOD4, AKR1B1, AKR1B10, HAGH, HAGHL, ME2, ME3, RWDD2A, ME1, PCK2, PC, PKM, AKR7A2, AKR1A1, GRHPR, ADH5, ALDH3A2, ALDH9A1, ALDH7A1, ALDH2, ALDH1B1, PTGR3, AUH, LDHB, LDHA, UEVLD

Subsystem: Pyruvate metabolism